Fatty acid biosynthesis in Pediococcus damnosus
Subsystem of KBase model GCF_001611135.1, a genome-scale metabolic model of Pediococcus damnosus. It holds 28 reactions and 13 genes.
The model file names no subsystems; reactions are grouped by the subsystem or pathway that their identifiers have in BiGG, VMH, KEGG or MetaCyc, so a group may be only a fragment of its pathway.

reaction | equation | compartment | EC | gene rule | PMID
rxn06672_c0: biotin-carboxyl-carrier-protein:carbon-dioxide ligase (ADP-forming) | ATP + H2CO3 + Holo-[carboxylase] <-> ADP + Phosphate + H+ + Carboxybiotin-carboxyl-carrier protein | cytosol | 6.3.4.14 | ADU72_RS06920 and ADU72_RS11230 and ADU72_RS06925 and ADU72_RS11300 and ADU72_RS11310 | -
rxn05324_c0: Dodecanoyl-[acyl-carrier protein]:malonyl-CoA C-acyltransferase(decarboxylating, oxoacyl- and enoyl-reducing) | NADH + 2 H+ + (2E)-Dodecenoyl-[acp] -> NAD + Dodecanoyl-ACP | cytosol | 1.3.1.9, 2.3.1.86 | ADU72_RS11325 | -
rxn05345_c0: dodecanoyl-[acyl-carrier-protein]:malonyl-[acyl-carrier-protein] C-acyltransferase (decarboxylating) | Dodecanoyl-ACP + Malonyl-acyl-carrierprotein- -> CO2 + 3-oxotetradecanoyl-acp + ACP | cytosol | 2.3.1.179, 2.3.1.180, 2.3.1.41 | ADU72_RS11275 and ADU72_RS11295 and ADU72_RS06915 | -
rxn05342_c0: (3R)-3-Hydroxytetradecanoyl-[acyl-carrier-protein]:NADP+ oxidoreductase | NADP + HMA <-> NADPH + 3-oxotetradecanoyl-acp | cytosol | 1.1.1.100, 2.3.1.85, 2.3.1.86 | ADU72_RS08150 and ADU72_RS11290 | -
rxn05458_c0: [Acyl-carrier-protein] acetyltransferase | CoA + H+ + hexadecanoyl-acp <-> Palmitoyl-CoA + ACP | cytosol | - | ADU72_RS11285 | -
rxn05465_c0: Malonyl-CoA:[acyl-carrier-protein] S-malonyltransferase | H+ + Malonyl-CoA + ACP <-> CoA + Malonyl-acyl-carrierprotein- | cytosol | 2.3.1.39, 2.3.1.85, 2.3.1.86 | ADU72_RS11285 | -
rxn05346_c0: butyryl-[acyl-carrier protein]:malonyl-[acyl-carrier-protein] C-acyltransferase (decarboxylating) | Butyryl-ACP + Malonyl-acyl-carrierprotein- -> CO2 + 3-Oxohexanoyl-[acp] + ACP | cytosol | 2.3.1.179, 2.3.1.180, 2.3.1.41 | ADU72_RS11275 and ADU72_RS11295 and ADU72_RS06915 | -
rxn05337_c0: (3R)-3-Hydroxyhexanoyl-[acyl-carrier-protein]:NADP+ oxidoreductase | NADP + D-3-Hydroxyhexanoyl-[acp] <-> NADPH + 3-Oxohexanoyl-[acp] | cytosol | 1.1.1.100, 2.3.1.85, 2.3.1.86 | ADU72_RS08150 and ADU72_RS11290 | -
rxn05349_c0: acetyl-CoA:[acyl-carrier-protein] S-acetyltransferase | Acetyl-CoA + ACP <-> CoA + Acetyl-ACP | cytosol | 2.3.1.179, 2.3.1.180, 2.3.1.38 | ADU72_RS11275 and ADU72_RS11295 and ADU72_RS06915 | -
rxn05347_c0: Acyl-[acyl-carrier-protein]:malonyl-[acyl-carrier-protein] C-acyltransferase (decarboxylating) | Malonyl-acyl-carrierprotein- + Acetyl-ACP -> CO2 + Acetoacetyl-ACP + ACP | cytosol | 2.3.1.179, 2.3.1.180, 2.3.1.41 | ADU72_RS11275 and ADU72_RS11295 and ADU72_RS06915 | -
rxn05339_c0: (3R)-3-Hydroxybutanoyl-[acyl-carrier protein]:NADP+ oxidoreductase | NADP + (R)-3-Hydroxybutanoyl-[acyl-carrier protein] <-> NADPH + Acetoacetyl-ACP | cytosol | 1.1.1.100, 2.3.1.85, 2.3.1.86 | ADU72_RS11290 and ADU72_RS08150 | -
rxn05350_c0: hexanoyl-[acyl-carrier protein]:malonyl-[acyl-carrier-protein] C-acyltransferase (decarboxylating) | H+ + Hexanoyl-ACP + Malonyl-acyl-carrierprotein- -> CO2 + 3-oxooctanoyl-acp + ACP | cytosol | 2.3.1.179, 2.3.1.180, 2.3.1.41 | ADU72_RS11275 and ADU72_RS11295 and ADU72_RS06915 | -
rxn05341_c0: (3R)-3-Hydroxyoctanoyl-[acyl-carrier-protein]:NADP+ oxidoreductase | NADP + (R)-3-Hydroxyoctanoyl-[acyl-carrier protein] <-> NADPH + H+ + 3-oxooctanoyl-acp | cytosol | 1.1.1.100, 2.3.1.85, 2.3.1.86 | ADU72_RS08150 and ADU72_RS11290 | -
rxn05348_c0: Decanoyl-[acyl-carrier protein]:malonyl-[acyl-carrier-protein] C-acyltransferase (decarboxylating) | Decanoyl-ACP + Malonyl-acyl-carrierprotein- -> CO2 + 3-oxododecanoyl-acp + ACP | cytosol | 2.3.1.179, 2.3.1.180, 2.3.1.41 | ADU72_RS11275 and ADU72_RS11295 and ADU72_RS06915 | -
rxn05340_c0: (3R)-3-Hydroxydodecanoyl-[acyl-carrier-protein]:NADP+ oxidoreductase | NADP + D-3-Hydroxydodecanoyl-[acp] <-> NADPH + 3-oxododecanoyl-acp | cytosol | 1.1.1.100, 2.3.1.85, 2.3.1.86 | ADU72_RS08150 and ADU72_RS11290 | -
rxn05344_c0: Tetradecanoyl-[acyl-carrier protein]:malonyl-[acyl-carrier-protein] C-acyltransferase (decarboxylating) | Myristoyl-ACP + Malonyl-acyl-carrierprotein- -> CO2 + 3-oxohexadecanoyl-acp + ACP | cytosol | 2.3.1.179, 2.3.1.180, 2.3.1.41 | ADU72_RS11275 and ADU72_RS11295 and ADU72_RS06915 | -
rxn05336_c0: (3R)-3-Hydroxypalmitoyl-[acyl-carrier-protein]:NADP+ oxidoreductase | NADP + R-3-hydroxypalmitoyl-acyl-carrierprotein- <-> NADPH + 3-oxohexadecanoyl-acp | cytosol | 1.1.1.100, 2.3.1.85, 2.3.1.86 | ADU72_RS08150 and ADU72_RS11290 | -
rxn05343_c0: Octanoyl-[acyl-carrier protein]:malonyl-[acyl-carrier-protein] C-acyltransferase (decarboxylating) | Octanoyl-ACP + Malonyl-acyl-carrierprotein- -> CO2 + 3-oxodecanoyl-acp + ACP | cytosol | 2.3.1.179, 2.3.1.180, 2.3.1.41 | ADU72_RS11275 and ADU72_RS11295 and ADU72_RS06915 | -
rxn05338_c0: (3R)-3-Hydroxydecanoyl-[acyl-carrier-protein]:NADP+ oxidoreductase | NADP + (R)-3-Hydroxydecanoyl-[acyl-carrier protein] <-> NADPH + H+ + 3-oxodecanoyl-acp | cytosol | 1.1.1.100, 2.3.1.85, 2.3.1.86 | ADU72_RS11290 and ADU72_RS08150 | -
rxn05327_c0: Decanoyl-[acyl-carrier protein]:malonyl-CoA C-acyltransferase(decarboxylating, oxoacyl- and enoyl-reducing) | NADH + 2 H+ + (2E)-Decenoyl-[acp] -> NAD + Decanoyl-ACP | cytosol | 1.3.1.9, 2.3.1.86 | ADU72_RS11325 | -
rxn05322_c0: Butyryl-[acyl-carrier protein]:malonyl-CoA C-acyltransferase(decarboxylating, oxoacyl- and enoyl-reducing) | NADH + 2 H+ + But-2-enoyl-[acyl-carrier protein] -> NAD + Butyryl-ACP | cytosol | 1.3.1.9, 2.3.1.86 | ADU72_RS11325 | -
rxn07579_c0: rxn07579 | NADH + H+ + (2E)-Octadecenoyl-[acp] <-> NAD + Stearoyl-[acyl-carrier protein] | cytosol | 1.3.1.-, 1.3.1.9 | ADU72_RS11325 | -
rxn09450_c0: fatty-acid--CoA ligase (hexadecenoate), peroxisomal | ATP + CoA + hexadecenoate -> PPi + AMP + Hexadecenoyl-CoA | cytosol | - | ADU72_RS01625 | -
rxn05325_c0: Octanoyl-[acyl-carrier protein]:malonyl-CoA C-acyltransferase(decarboxylating, oxoacyl- and enoyl-reducing) | NADH + H+ + (2E)-Octenoyl-[acp] -> NAD + Octanoyl-ACP | cytosol | 1.3.1.9, 2.3.1.86 | ADU72_RS11325 | -
rxn00947_c0: Palmitate:CoA ligase (AMP-forming) | ATP + CoA + Palmitate -> PPi + AMP + H+ + Palmitoyl-CoA | cytosol | 6.2.1.3 | ADU72_RS01625 | -
rxn05328_c0: Hexadecanoyl-[acyl-carrier protein]:malonyl-CoA C-acyltransferase(decarboxylating, oxoacyl- and enoyl-reducing) | NADH + H+ + (2E)-Hexadecenoyl-[acp] -> NAD + hexadecanoyl-acp | cytosol | 1.3.1.9, 2.3.1.86 | ADU72_RS11325 | -
rxn05323_c0: Tetradecanoyl-[acyl-carrier protein]:malonyl-CoA C-acyltransferase(decarboxylating, oxoacyl- and enoyl-reducing) | NADH + 2 H+ + (2E)-Tetradecenoyl-[acp] -> NAD + Myristoyl-ACP | cytosol | 1.3.1.9, 2.3.1.86 | ADU72_RS11325 | -
rxn05326_c0: Hexanoyl-[acyl-carrier protein]:malonyl-CoA C-acyltransferase(decarboxylating, oxoacyl- and enoyl-reducing) | NADH + H+ + (2E)-Hexenoyl-[acp] -> NAD + Hexanoyl-ACP | cytosol | 1.3.1.9, 2.3.1.86 | ADU72_RS11325 | -

Genes: ADU72_RS11275, ADU72_RS11295, ADU72_RS06915, ADU72_RS06920, ADU72_RS11230, ADU72_RS06925, ADU72_RS11300, ADU72_RS11310, ADU72_RS11325, ADU72_RS11285, ADU72_RS08150, ADU72_RS11290, ADU72_RS01625